bsubtilis (hollowjellyfish0405/GEM-Analysis-gapseq-AlphaGEM-Zebrafish): L-serine degradation
Organism: an organism or community that the file does not name
3 reactions and 3 genes.

1. L-serine ammonia-lyase, EC 4.3.1.17, 4.2.1.13
   L-Serine → Pyruvate + NH3  (cytosol)
   Genes: sp_O34607_O34607 and sp_O34635_O34635 and sp_P37946_P37946

2. L-Serine hydro-lyase (deaminating), EC 4.3.1.17, 4.2.1.13
   L-Serine ⇌ H2O + Dehydroalanine  (cytosol)
   Genes: sp_O34607_O34607 and sp_O34635_O34635 and sp_P37946_P37946

3. 2-Aminoacrylate aminohydrolase, EC 4.3.1.17, 4.2.1.13
   H2O + Dehydroalanine → Pyruvate + NH3  (cytosol)
   Genes: sp_O34607_O34607 and sp_O34635_O34635 and sp_P37946_P37946

Genes: sp_O34607_O34607, sp_O34635_O34635, sp_P37946_P37946